One subsystem of GCA_002925905.1 (dienerlab/2026_strain_course), a genome-scale metabolic model of an organism or community that the file does not name: 5 reactions and 3 genes.

1. Butanoyl-CoA:acetate CoA-transferase, EC 2.8.3.1, 2.8.3.8
   Acetate + Butyryl-CoA ⇌ Acetyl-CoA + Butyrate  (cytosol)
   Genes: PRDB01000006_1_120 and PRDB01000006_1_121

2. Acetoacetyl-CoA:acetate CoA-transferase, EC 2.8.3.1, 2.8.3.8
   Acetate + Acetoacetyl-CoA ⇌ Acetyl-CoA + Acetoacetate  (cytosol)
   Genes: PRDB01000004_1_5

3. 3-hydroxy-5-oxohexanoyl-CoA:acetate CoA-transferase, EC 2.8.3.1, 2.8.3.8
   H+ + Acetyl-CoA + 3-Hydroxy-5-oxohexanoate ⇌ Acetate + 3-Hydroxy-5-oxohexanoyl-CoA  (cytosol)
   Genes: PRDB01000006_1_120 and PRDB01000006_1_121

4. Acyl-CoA:acetate CoA-transferase, EC 2.8.3.1, 2.8.3.8
   Acetate + Acyl-CoA → H+ + Acetyl-CoA + Alkanate  (cytosol)
   Genes: PRDB01000006_1_120 and PRDB01000006_1_121

5. Acetyl-CoA:hexanoate-CoA transferase, EC 2.8.3.1, 2.8.3.8
   Acetyl-CoA + Hexanoate ⇌ Acetate + Hexanoyl-CoA  (cytosol)
   Genes: PRDB01000006_1_120 and PRDB01000006_1_121

Genes: PRDB01000006_1_120, PRDB01000006_1_121, PRDB01000004_1_5

Subsystem: PHLOROGLUCINOL-DEG-PWY